Glycine, serine and threonine metabolism in an organism or community that the file does not name
Subsystem of S5_minglc_871_04-11-2021 (andreas-wagner-uzh/community-assembly-2022), a genome-scale metabolic model of an organism or community that the file does not name. It holds 9 reactions.
The model file names no subsystems; reactions are grouped by the subsystem or pathway that their identifiers have in BiGG, VMH, KEGG or MetaCyc, so a group may be only a fragment of its pathway.

reaction | equation | compartment | EC | gene rule | PMID
R00996: L-threonine ammonia-lyase | L-Threonine → NH3 + 2-Oxobutyrate | cytosol | - | - | -
R00891: L-Serine hydro-lyase (adding homocysteine) | L-Serine + H2S → H2O + L-Cysteine | cytosol | - | - | -
R01022: Choline:oxygen 1-oxidoreductase | O2 + chol → H2O2 + betald | cytosol | - | - | -
R08211: betaine aldehyde:oxygen oxidoreductase | H2O + O2 + betald ⇌ H2O2 + H+ + glyb | cytosol | - | - | -
R00588: L-Serine:glyoxylate aminotransferase | glx + L-Serine ⇌ Glycine + hpyr | cytosol | - | - | -
R00372: Glycine:2-oxoglutarate aminotransferase | 2-Oxoglutarate + Glycine ⇌ L-Glutamate + glx | cytosol | - | - | -
R06977: L-2,4-diaminobutyrate:2-oxoglutarate 4-aminotransferase | L-Glutamate + aspsa → 2-Oxoglutarate + L-2,4-Diaminobutyrate | cytosol | - | - | -
R00565: L-Arginine:glycine amidinotransferase | Glycine + L-Arginine → Ornithine + Glycocyamine | cytosol | - | - | -
R00830: Succinyl-CoA:glycine C-succinyl-transferase(decarboxylating) | Glycine + Succinyl-CoA → CoA + CO2 + 5aop | cytosol | - | - | -